One subsystem of AGORA2 Escherichia coli TW10119, a genome-scale metabolic model of Escherichia coli TW10119, version 2.01: 1130 reactions (part 5 of 6).

- H+ [periplasm] + Mn2+ [periplasm] -> H+ [cytosol] + Mn2+ [cytosol]. manganese transport in via proton symport, periplasmatic, no gene assigned.
- D-Mannitol [extracellular space] <-> D-Mannitol [periplasm]. D-Mannitol diffusion extracellular to periplasm, no gene assigned.
- D-Mannitol [periplasm] + Phosphoenolpyruvate [cytosol] -> D-Mannitol 1-phosphate [cytosol] + Pyruvate [cytosol]. mannitol transport via PEP:Pyr PTS, periplasmatic, no gene assigned.
- 3-(n-Morpholino)Propanesulfonic Acid [extracellular space] <-> 3-(n-Morpholino)Propanesulfonic Acid [periplasm]. 3-(n-Morpholino)Propanesulfonic Acid diffusion extracellular to periplasm, no gene assigned.
- ATP [cytosol] + H2O [cytosol] + 3-(n-Morpholino)Propanesulfonic Acid [periplasm] -> ADP [cytosol] + H+ [cytosol] + 3-(n-Morpholino)Propanesulfonic Acid [cytosol] + phosphate [cytosol]. MOPS transport via ABC system, periplasmatic, no gene assigned.
- Menaquinone 7 [cytosol] -> Menaquinone 7 [periplasm]. Menaquinone 7 secretion, periplasmatic, no gene assigned.
- Menaquinone 7 [extracellular space] <-> Menaquinone 7 [periplasm]. Menaquinone 7 diffusion extracellular to periplasm, no gene assigned.
- Morphine 3-Glucuronide [extracellular space] <-> Morphine 3-Glucuronide [periplasm]. Morphine 3-Glucuronide diffusion extracellular to periplasm, no gene assigned.
- H+ [periplasm] + Morphine 3-Glucuronide [periplasm] -> H+ [cytosol] + Morphine 3-Glucuronide [cytosol]. Glucuronate transport in via proton symport Morphine 3-Glucuronide, periplasmatic, no gene assigned.
- Morphine 6-Glucuronide [extracellular space] <-> Morphine 6-Glucuronide [periplasm]. Morphine 6-Glucuronide diffusion extracellular to periplasm, no gene assigned.
- H+ [periplasm] + Morphine 6-Glucuronide [periplasm] -> H+ [cytosol] + Morphine 6-Glucuronide [cytosol]. Glucuronate transport in via proton symport Morphine 6-Glucuronide, periplasmatic, no gene assigned.
- Morphine [cytosol] -> Morphine [periplasm]. beta-glucuronidase reaction product export Morphine, periplasmatic, no gene assigned.
- Morphine [extracellular space] <-> Morphine [periplasm]. Morphine diffusion extracellular to periplasm, no gene assigned.
- methanesulfonate [extracellular space] <-> methanesulfonate [periplasm]. methanesulfonate diffusion extracellular to periplasm, no gene assigned.
- ATP [cytosol] + H2O [cytosol] + methanesulfonate [periplasm] -> ADP [cytosol] + H+ [cytosol] + methanesulfonate [cytosol] + phosphate [cytosol]. methanesulfonate transport via ABC system (periplasm), periplasmatic, no gene assigned.
- 5-Methyltetrahydrofolate [cytosol] -> 5-Methyltetrahydrofolate [periplasm]. Transport of Thf, Extracellular , periplasmatic, no gene assigned.
- Metronidazole Beta-D-Glucuronide [extracellular space] <-> Metronidazole Beta-D-Glucuronide [periplasm]. Metronidazole Beta-D-Glucuronide diffusion extracellular to periplasm, no gene assigned.
- H+ [periplasm] + Metronidazole Beta-D-Glucuronide [periplasm] -> H+ [cytosol] + Metronidazole Beta-D-Glucuronide [cytosol]. Glucuronate transport in via proton symport Metronidazole Beta-D-Glucuronide, periplasmatic, no gene assigned.
- Metronidazole [cytosol] -> Metronidazole [periplasm]. beta-glucuronidase reaction product export Metronidazole, periplasmatic, no gene assigned.
- Metronidazole [extracellular space] <-> Metronidazole [periplasm]. Metronidazole diffusion extracellular to periplasm, no gene assigned.
- Sodium [extracellular space] <-> Sodium [periplasm]. Sodium diffusion extracellular to periplasm, no gene assigned.
- H+ [cytosol] + Nicotinate [cytosol] <-> H+ [periplasm] + Nicotinate [periplasm]. Nicotinic acid transport by proton symport reversible, periplasmatic, no gene assigned.
- Nicotinate [extracellular space] <-> Nicotinate [periplasm]. Nicotinate diffusion extracellular to periplasm, no gene assigned.
- H+ [periplasm] + Sodium [cytosol] <-> H+ [cytosol] + Sodium [periplasm]. Sodium Proton Antiporter (H:Na Is 1:1), periplasmatic, no gene assigned.
- H+ [cytosol] + Nicotinamide [cytosol] <-> H+ [periplasm] + Nicotinamide [periplasm]. Nicotinamide transport by proton symport reversible, periplasmatic, no gene assigned.
- Nicotinamide [extracellular space] <-> Nicotinamide [periplasm]. Nicotinamide diffusion extracellular to periplasm, no gene assigned.
- Nitrosochloramphenicol [extracellular space] <-> Nitrosochloramphenicol [periplasm]. Nitrosochloramphenicol diffusion extracellular to periplasm, no gene assigned.
- Ammonium [periplasm] <-> Ammonium [cytosol]. Transport of Ammonium ion, periplasmatic, no gene assigned.
- Ammonium [extracellular space] <-> Ammonium [periplasm]. Ammonium diffusion extracellular to periplasm, no gene assigned.
- NMN [extracellular space] <-> NMN [periplasm]. NMN diffusion extracellular to periplasm, no gene assigned.
- NMN [periplasm] -> NMN [cytosol]. NMN permease, periplasmatic, no gene assigned.
- Nitrite [extracellular space] <-> Nitrite [periplasm]. Nitrite diffusion extracellular to periplasm, no gene assigned.
- H+ [periplasm] + Nitrite [periplasm] -> H+ [cytosol] + Nitrite [cytosol]. nitrite transport in via proton symport, irreversible, periplasmatic, no gene assigned.
- Nitrite [cytosol] + Nitrate [periplasm] -> Nitrite [periplasm] + Nitrate [cytosol]. nitrate transport in via nitrite antiport, periplasmatic, no gene assigned.
- Nitrate [extracellular space] <-> Nitrate [periplasm]. Nitrate diffusion extracellular to periplasm, no gene assigned.
- ATP [cytosol] + H2O [cytosol] + Nitrate [periplasm] -> ADP [cytosol] + H+ [cytosol] + Nitrate [cytosol] + phosphate [cytosol]. nitrate transport via ABC system, periplasmatic (EC 3.6.3.26), no gene assigned.
- Nisoldipine (M5) Glucuronide [extracellular space] <-> Nisoldipine (M5) Glucuronide [periplasm]. Nisoldipine (M5) Glucuronide diffusion extracellular to periplasm, no gene assigned.
- H+ [periplasm] + Nisoldipine (M5) Glucuronide [periplasm] -> H+ [cytosol] + Nisoldipine (M5) Glucuronide [cytosol]. Glucuronate transport in via proton symport Nisoldipine (M5) Glucuronide, periplasmatic, no gene assigned.
- Nisoldipine (M5) [cytosol] -> Nisoldipine (M5) [periplasm]. beta-glucuronidase reaction product export Nisoldipine (M5), periplasmatic, no gene assigned.
- Nisoldipine (M5) [extracellular space] <-> Nisoldipine (M5) [periplasm]. Nisoldipine (M5) diffusion extracellular to periplasm, no gene assigned.
- Norverapamil Glucuronide [extracellular space] <-> Norverapamil Glucuronide [periplasm]. Norverapamil Glucuronide diffusion extracellular to periplasm, no gene assigned.
- H+ [periplasm] + Norverapamil Glucuronide [periplasm] -> H+ [cytosol] + Norverapamil Glucuronide [cytosol]. Glucuronate transport in via proton symport Norverapamil Glucuronide, periplasmatic, no gene assigned.
- Norverapamil [extracellular space] <-> Norverapamil [periplasm]. Norverapamil diffusion extracellular to periplasm, no gene assigned.
- Nitrazepam, Benzalin, Neozepam [extracellular space] <-> Nitrazepam, Benzalin, Neozepam [periplasm]. Nitrazepam, Benzalin, Neozepam diffusion extracellular to periplasm, no gene assigned.
- N-Hydroxylated Phenacetin Glucuronide [extracellular space] <-> N-Hydroxylated Phenacetin Glucuronide [periplasm]. N-Hydroxylated Phenacetin Glucuronide diffusion extracellular to periplasm, no gene assigned.
- N-Hydroxylated Phenacetin Glucuronide [periplasm] + H+ [periplasm] -> N-Hydroxylated Phenacetin Glucuronide [cytosol] + H+ [cytosol]. Glucuronate transport in via proton symport N-Hydroxylated Phenacetin Glucuronide, periplasmatic, no gene assigned.
- N-Hydroxylated Phenacetin [cytosol] -> N-Hydroxylated Phenacetin [periplasm]. beta-glucuronidase reaction product export N-Hydroxylated Phenacetin, periplasmatic, no gene assigned.
- N-Hydroxylated Phenacetin [extracellular space] <-> N-Hydroxylated Phenacetin [periplasm]. N-Hydroxylated Phenacetin diffusion extracellular to periplasm, no gene assigned.
- O2 [periplasm] -> O2 [cytosol]. O2 transport in via diffusion, periplasmatic, no gene assigned.
- O2 [extracellular space] <-> O2 [periplasm]. O2 diffusion extracellular to periplasm, no gene assigned.
- octadecanoate (n-C18:0) [extracellular space] <-> octadecanoate (n-C18:0) [periplasm]. octadecanoate (n-C18:0) diffusion extracellular to periplasm, no gene assigned.
- H+ [periplasm] + octadecanoate (n-C18:0) [periplasm] -> H+ [cytosol] + octadecanoate (n-C18:0) [cytosol]. Octadecanoate transport via proton symport, periplasmatic, no gene assigned.
- O-Desmethylepigalantamine Glucuronide [extracellular space] <-> O-Desmethylepigalantamine Glucuronide [periplasm]. O-Desmethylepigalantamine Glucuronide diffusion extracellular to periplasm, no gene assigned.
- H+ [periplasm] + O-Desmethylepigalantamine Glucuronide [periplasm] -> H+ [cytosol] + O-Desmethylepigalantamine Glucuronide [cytosol]. Glucuronate transport in via proton symport O-Desmethylepigalantamine Glucuronide, periplasmatic, no gene assigned.
- O-Desmethylepigalantamine [cytosol] -> O-Desmethylepigalantamine [periplasm]. beta-glucuronidase reaction product export O-Desmethylepigalantamine, periplasmatic, no gene assigned.
- O-Desmethylepigalantamine [extracellular space] <-> O-Desmethylepigalantamine [periplasm]. O-Desmethylepigalantamine diffusion extracellular to periplasm, no gene assigned.
- O-Desmethylgalantamine Glucuronide [extracellular space] <-> O-Desmethylgalantamine Glucuronide [periplasm]. O-Desmethylgalantamine Glucuronide diffusion extracellular to periplasm, no gene assigned.
- H+ [periplasm] + O-Desmethylgalantamine Glucuronide [periplasm] -> H+ [cytosol] + O-Desmethylgalantamine Glucuronide [cytosol]. Glucuronate transport in via proton symport O-Desmethylgalantamine Glucuronide, periplasmatic, no gene assigned.
- O-Desmethylgalantamine [cytosol] -> O-Desmethylgalantamine [periplasm]. beta-glucuronidase reaction product export O-Desmethylgalantamine, periplasmatic, no gene assigned.
- O-Desmethylgalantamine [extracellular space] <-> O-Desmethylgalantamine [periplasm]. O-Desmethylgalantamine diffusion extracellular to periplasm, no gene assigned.
- Etravarine Monohydroxylated Glucuronide (M7) [extracellular space] <-> Etravarine Monohydroxylated Glucuronide (M7) [periplasm]. Etravarine Monohydroxylated Glucuronide (M7) diffusion extracellular to periplasm, no gene assigned.
- H+ [periplasm] + Etravarine Monohydroxylated Glucuronide (M7) [periplasm] -> H+ [cytosol] + Etravarine Monohydroxylated Glucuronide (M7) [cytosol]. Glucuronate transport in via proton symport Etravarine Monohydroxylated Glucuronide (M7), periplasmatic, no gene assigned.
- Etravarine Monohydroxylated (M1, M2, M3) [cytosol] -> Etravarine Monohydroxylated (M1, M2, M3) [periplasm]. beta-glucuronidase reaction product export Etravarine Monohydroxylated (M1  M2  M3), periplasmatic, no gene assigned.
- Etravarine Monohydroxylated (M1, M2, M3) [extracellular space] <-> Etravarine Monohydroxylated (M1, M2, M3) [periplasm]. Etravarine Monohydroxylated (M1, M2, M3) diffusion extracellular to periplasm, no gene assigned.
- Phenobarbital O-Glucuronide [extracellular space] <-> Phenobarbital O-Glucuronide [periplasm]. Phenobarbital O-Glucuronide diffusion extracellular to periplasm, no gene assigned.
- H+ [periplasm] + Phenobarbital O-Glucuronide [periplasm] -> H+ [cytosol] + Phenobarbital O-Glucuronide [cytosol]. Glucuronate transport in via proton symport Phenobarbital O-Glucuronide, periplasmatic, no gene assigned.
- P-Hydroxyphenobarbital [cytosol] -> P-Hydroxyphenobarbital [periplasm]. beta-glucuronidase reaction product export P-Hydroxyphenobarbital, periplasmatic, no gene assigned.
- P-Hydroxyphenobarbital [extracellular space] <-> P-Hydroxyphenobarbital [periplasm]. P-Hydroxyphenobarbital diffusion extracellular to periplasm, no gene assigned.
- phenylacetate [extracellular space] <-> phenylacetate [periplasm]. phenylacetate diffusion extracellular to periplasm, no gene assigned.
- H+ [periplasm] + phenylacetate [periplasm] <-> H+ [cytosol] + phenylacetate [cytosol]. phenylacetate transport in via proton symporter, periplasmatic, no gene assigned.
- Lead [extracellular space] <-> Lead [periplasm]. Lead diffusion extracellular to periplasm, no gene assigned.
- ATP [cytosol] + H2O [cytosol] + Lead [cytosol] -> ADP [cytosol] + H+ [cytosol] + Lead [periplasm] + phosphate [cytosol]. Lead (Pb+2) ABC transporter, periplasmatic, no gene assigned.
- p-Cresol [extracellular space] <-> p-Cresol [periplasm]. p-Cresol diffusion extracellular to periplasm, no gene assigned.
- H+ [periplasm] + p-Cresol [periplasm] <-> H+ [cytosol] + p-Cresol [cytosol]. p-cresol transport via proton symport, periplasmatic, no gene assigned.
- Protoheme [extracellular space] <-> Protoheme [periplasm]. Protoheme diffusion extracellular to periplasm, no gene assigned.
- ATP [cytosol] + H2O [cytosol] + Protoheme [periplasm] -> ADP [cytosol] + H+ [cytosol] + Protoheme [cytosol] + phosphate [cytosol]. Heme transport via ABC system, periplasmatic, no gene assigned.
- L-phenylalanine [extracellular space] <-> L-phenylalanine [periplasm]. L-phenylalanine diffusion extracellular to periplasm, no gene assigned.
- H+ [periplasm] + L-phenylalanine [periplasm] -> H+ [cytosol] + L-phenylalanine [cytosol]. L-phenylalanine transport via proton symport, periplasmatic, no gene assigned.
- L-phenylalanine [periplasm] <-> L-phenylalanine [cytosol]. Transport of L-Phenylalanine  via Diffusion, periplasmatic, no gene assigned.
- 3-(3-Hydroxyphenyl)Propionate Glucuronide [extracellular space] <-> 3-(3-Hydroxyphenyl)Propionate Glucuronide [periplasm]. 3-(3-Hydroxyphenyl)Propionate Glucuronide diffusion extracellular to periplasm, no gene assigned.
- H+ [periplasm] + 3-(3-Hydroxyphenyl)Propionate Glucuronide [periplasm] -> H+ [cytosol] + 3-(3-Hydroxyphenyl)Propionate Glucuronide [cytosol]. Glucuronate transport in via proton symport 3-(3-Hydroxyphenyl)Propionate Glucuronide, periplasmatic, no gene assigned.
- p-hydroxyphenylpropionic acid [cytosol] -> p-hydroxyphenylpropionic acid [periplasm]. beta-glucuronidase reaction product export 3-(3-hydroxyphenyl)propionate, periplasmatic, no gene assigned.
- p-hydroxyphenylpropionic acid [extracellular space] <-> p-hydroxyphenylpropionic acid [periplasm]. p-hydroxyphenylpropionic acid diffusion extracellular to periplasm, no gene assigned.
- Phenacetin Glucuronide [extracellular space] <-> Phenacetin Glucuronide [periplasm]. Phenacetin Glucuronide diffusion extracellular to periplasm, no gene assigned.
- H+ [periplasm] + Phenacetin Glucuronide [periplasm] -> H+ [cytosol] + Phenacetin Glucuronide [cytosol]. Glucuronate transport in via proton symport Phenacetin Glucuronide, periplasmatic, no gene assigned.
- Pimelate [extracellular space] <-> Pimelate [periplasm]. Pimelate diffusion extracellular to periplasm, no gene assigned.
- Pimelate [periplasm] <-> Pimelate [cytosol]. pimelate transport via diffusion, reversible, periplasmatic, no gene assigned.
- ATP [cytosol] + H2O [cytosol] + phosphate [periplasm] -> ADP [cytosol] + H+ [cytosol] + 2 phosphate [cytosol]. phosphate transport via ABC system, periplasmatic, no gene assigned.
- H+ [periplasm] + phosphate [periplasm] -> H+ [cytosol] + phosphate [cytosol]. PIt6b irreversible, periplasmatic, no gene assigned.
- 3 Sodium [periplasm] + phosphate [periplasm] -> 3 Sodium [cytosol] + phosphate [cytosol]. PIt7ir, periplasmatic, no gene assigned.
- phosphate [extracellular space] <-> phosphate [periplasm]. hydrogenphosphate diffusion extracellular to periplasm, no gene assigned.
- (R)-Pantothenate [extracellular space] <-> (R)-Pantothenate [periplasm]. (R)-Pantothenate diffusion extracellular to periplasm, no gene assigned.
- Sodium [periplasm] + (R)-Pantothenate [periplasm] -> Sodium [cytosol] + (R)-Pantothenate [cytosol]. Pantothenate sodium symporter, periplasmatic, no gene assigned.
- H+ [cytosol] + Propionate [cytosol] <-> H+ [periplasm] + Propionate [periplasm]. Propionate transport via proton symport reversible, periplasmatic, no gene assigned.
- Propionate [extracellular space] <-> Propionate [periplasm]. propionate diffusion extracellular to periplasm, no gene assigned.
- H+ [cytosol] + Diphosphate [cytosol] -> H+ [periplasm] + Diphosphate [periplasm]. Diphosphate export via proton symport, periplasmatic, no gene assigned.
- Diphosphate [extracellular space] <-> Diphosphate [periplasm]. Diphosphate diffusion extracellular to periplasm, no gene assigned.
- Phenylpropanoate [extracellular space] <-> Phenylpropanoate [periplasm]. Phenylpropanoate diffusion extracellular to periplasm, no gene assigned.
- H+ [periplasm] + Phenylpropanoate [periplasm] <-> H+ [cytosol] + Phenylpropanoate [cytosol]. 3-phenylpropionate transport via proton symport, reversible, periplasmatic, no gene assigned.
- Probenecid Acyl Beta-D-Glucuronide [extracellular space] <-> Probenecid Acyl Beta-D-Glucuronide [periplasm]. Probenecid Acyl Beta-D-Glucuronide diffusion extracellular to periplasm, no gene assigned.
- H+ [periplasm] + Probenecid Acyl Beta-D-Glucuronide [periplasm] -> H+ [cytosol] + Probenecid Acyl Beta-D-Glucuronide [cytosol]. Glucuronate transport in via proton symport Probenecid Acyl Beta-D-Glucuronide, periplasmatic, no gene assigned.
- Probenecid [cytosol] -> Probenecid [periplasm]. beta-glucuronidase reaction product export Probenecid, periplasmatic, no gene assigned.
- Probenecid [extracellular space] <-> Probenecid [periplasm]. Probenecid diffusion extracellular to periplasm, no gene assigned.
- Prontosil Glucuronide [extracellular space] <-> Prontosil Glucuronide [periplasm]. Prontosil Glucuronide diffusion extracellular to periplasm, no gene assigned.
- H+ [periplasm] + Prontosil Glucuronide [periplasm] -> H+ [cytosol] + Prontosil Glucuronide [cytosol]. Glucuronate transport in via proton symport Prontosil Glucuronide, periplasmatic, no gene assigned.
- Prontosil [cytosol] -> Prontosil [periplasm]. beta-glucuronidase reaction product export Prontosil, periplasmatic, no gene assigned.
- Prontosil [extracellular space] <-> Prontosil [periplasm]. Prontosil diffusion extracellular to periplasm, no gene assigned.
- Propranolol Glucuronide [extracellular space] <-> Propranolol Glucuronide [periplasm]. Propranolol Glucuronide diffusion extracellular to periplasm, no gene assigned.
- H+ [periplasm] + Propranolol Glucuronide [periplasm] -> H+ [cytosol] + Propranolol Glucuronide [cytosol]. Glucuronate transport in via proton symport Propranolol Glucuronide, periplasmatic, no gene assigned.
- Propranolol [cytosol] -> Propranolol [periplasm]. beta-glucuronidase reaction product export Propranolol, periplasmatic, no gene assigned.
- Propranolol [extracellular space] <-> Propranolol [periplasm]. Propranolol diffusion extracellular to periplasm, no gene assigned.
- L-proline [extracellular space] <-> L-proline [periplasm]. L-proline diffusion extracellular to periplasm, no gene assigned.
- L-proline [periplasm] <-> L-proline [cytosol]. Transport of Proline via Pat4, periplasmatic, no gene assigned.
- ATP [cytosol] + H2O [cytosol] + L-proline [periplasm] -> ADP [cytosol] + H+ [cytosol] + phosphate [cytosol] + L-proline [cytosol]. L-proline transport via ABC system, periplasmatic, no gene assigned.
- H+ [periplasm] + L-proline [periplasm] -> H+ [cytosol] + L-proline [cytosol]. L proline transport in via proton symport, periplasmatic, no gene assigned.
- Sodium [periplasm] + L-proline [periplasm] -> Sodium [cytosol] + L-proline [cytosol]. Na+/Proline-L Symporter, periplasmatic, no gene assigned.
- Paroxetine Mii Glucuronide [extracellular space] <-> Paroxetine Mii Glucuronide [periplasm]. Paroxetine Mii Glucuronide diffusion extracellular to periplasm, no gene assigned.
- H+ [periplasm] + Paroxetine Mii Glucuronide [periplasm] -> H+ [cytosol] + Paroxetine Mii Glucuronide [cytosol]. Glucuronate transport in via proton symport Paroxetine Mii Glucuronide, periplasmatic, no gene assigned.
- Paroxetine Mii [cytosol] -> Paroxetine Mii [periplasm]. beta-glucuronidase reaction product export Paroxetine Mii, periplasmatic, no gene assigned.
- Paroxetine Mii [extracellular space] <-> Paroxetine Mii [periplasm]. Paroxetine Mii diffusion extracellular to periplasm, no gene assigned.
- Paroxetine Mi Glucuronide [extracellular space] <-> Paroxetine Mi Glucuronide [periplasm]. Paroxetine Mi Glucuronide diffusion extracellular to periplasm, no gene assigned.
- H+ [periplasm] + Paroxetine Mi Glucuronide [periplasm] -> H+ [cytosol] + Paroxetine Mi Glucuronide [cytosol]. Glucuronate transport in via proton symport Paroxetine Mi Glucuronide, periplasmatic, no gene assigned.
- Paroxetine Mi [cytosol] -> Paroxetine Mi [periplasm]. beta-glucuronidase reaction product export Paroxetine Mi, periplasmatic, no gene assigned.
- Paroxetine Mi [extracellular space] <-> Paroxetine Mi [periplasm]. Paroxetine Mi diffusion extracellular to periplasm, no gene assigned.
- pitavastatin-glucuronide [extracellular space] <-> pitavastatin-glucuronide [periplasm]. pitavastatin-glucuronide diffusion extracellular to periplasm, no gene assigned.
- H+ [periplasm] + pitavastatin-glucuronide [periplasm] -> H+ [cytosol] + pitavastatin-glucuronide [cytosol]. Glucuronate transport in via proton symport pitavastatin-glucuronide, periplasmatic, no gene assigned.
- pitavastatin [cytosol] -> pitavastatin [periplasm]. beta-glucuronidase reaction product export pitavastatin, periplasmatic, no gene assigned.
- pitavastatin [extracellular space] <-> pitavastatin [periplasm]. pitavastatin diffusion extracellular to periplasm, no gene assigned.
- pravastatin glucuronide [extracellular space] <-> pravastatin glucuronide [periplasm]. pravastatin glucuronide diffusion extracellular to periplasm, no gene assigned.
- H+ [periplasm] + pravastatin glucuronide [periplasm] -> H+ [cytosol] + pravastatin glucuronide [cytosol]. Glucuronate transport in via proton symport pravastatin glucuronide, periplasmatic, no gene assigned.
- pravastatin [cytosol] -> pravastatin [periplasm]. beta-glucuronidase reaction product export pravastatin, periplasmatic, no gene assigned.
- pravastatin [extracellular space] <-> pravastatin [periplasm]. pravastatin diffusion extracellular to periplasm, no gene assigned.
- Pyridoxamine [extracellular space] <-> Pyridoxamine [periplasm]. Pyridoxamine diffusion extracellular to periplasm, no gene assigned.
- ATP [cytosol] + H2O [cytosol] + Pyridoxamine [periplasm] -> ADP [cytosol] + H+ [cytosol] + phosphate [cytosol] + Pyridoxamine [cytosol]. Pyridoxamine transport via ECF transporter, periplasmatic, no gene assigned.
- Pyridoxine [extracellular space] <-> Pyridoxine [periplasm]. Pyridoxine diffusion extracellular to periplasm, no gene assigned.
- ATP [cytosol] + H2O [cytosol] + Pyridoxine [periplasm] -> ADP [cytosol] + H+ [cytosol] + phosphate [cytosol] + Pyridoxine [cytosol]. Pyridoxine transport via ECF transporter, periplasmatic, no gene assigned.
- Pyridoxal [extracellular space] <-> Pyridoxal [periplasm]. Pyridoxal diffusion extracellular to periplasm, no gene assigned.
- ATP [cytosol] + H2O [cytosol] + Pyridoxal [periplasm] -> ADP [cytosol] + H+ [cytosol] + phosphate [cytosol] + Pyridoxal [cytosol]. Pyridoxal transport via ECF transporter, periplasmatic, no gene assigned.
- Ubiquinone-8 [extracellular space] <-> Ubiquinone-8 [periplasm]. Ubiquinone-8 diffusion extracellular to periplasm, no gene assigned.
- Lactam N-Glucuronide Of R406 [extracellular space] <-> Lactam N-Glucuronide Of R406 [periplasm]. Lactam N-Glucuronide Of R406 diffusion extracellular to periplasm, no gene assigned.
- H+ [periplasm] + Lactam N-Glucuronide Of R406 [periplasm] -> H+ [cytosol] + Lactam N-Glucuronide Of R406 [cytosol]. Glucuronate transport in via proton symport Lactam N-Glucuronide Of R406, periplasmatic, no gene assigned.
- R406 [cytosol] -> R406 [periplasm]. beta-glucuronidase reaction product export R406, periplasmatic, no gene assigned.
- R406 [extracellular space] <-> R406 [periplasm]. R406 diffusion extracellular to periplasm, no gene assigned.
- Glucuronide R529 [extracellular space] <-> Glucuronide R529 [periplasm]. Glucuronide R529 diffusion extracellular to periplasm, no gene assigned.
- H+ [periplasm] + Glucuronide R529 [periplasm] -> H+ [cytosol] + Glucuronide R529 [cytosol]. Glucuronate transport in via proton symport Glucuronide R529, periplasmatic, no gene assigned.
- R529 [cytosol] -> R529 [periplasm]. beta-glucuronidase reaction product export R529, periplasmatic, no gene assigned.
- R529 [extracellular space] <-> R529 [periplasm]. R529 diffusion extracellular to periplasm, no gene assigned.
- R788 (Fostamatinib) [extracellular space] <-> R788 (Fostamatinib) [periplasm]. R788 (Fostamatinib) diffusion extracellular to periplasm, no gene assigned.
- regorafenib-N-ß-glucuronide [extracellular space] <-> regorafenib-N-ß-glucuronide [periplasm]. regorafenib-N-?î?Ö-glucuronide diffusion extracellular to periplasm, no gene assigned.
- H+ [periplasm] + regorafenib-N-ß-glucuronide [periplasm] -> H+ [cytosol] + regorafenib-N-ß-glucuronide [cytosol]. Glucuronate transport in via proton symport regorafenib-glucuronide, periplasmatic, no gene assigned.
- Regorafenib [cytosol] -> Regorafenib [periplasm]. beta-glucuronidase reaction product export regorafenib, periplasmatic, no gene assigned.
- Regorafenib [extracellular space] <-> Regorafenib [periplasm]. Regorafenib diffusion extracellular to periplasm, no gene assigned.
- Repaglinide Acyl-Beta-D-Glucuronide [extracellular space] <-> Repaglinide Acyl-Beta-D-Glucuronide [periplasm]. Repaglinide Acyl-Beta-D-Glucuronide diffusion extracellular to periplasm, no gene assigned.
- H+ [periplasm] + Repaglinide Acyl-Beta-D-Glucuronide [periplasm] -> H+ [cytosol] + Repaglinide Acyl-Beta-D-Glucuronide [cytosol]. Glucuronate transport in via proton symport Repaglinide Acyl-Beta-D-Glucuronide, periplasmatic, no gene assigned.
- Repaglinide [cytosol] -> Repaglinide [periplasm]. beta-glucuronidase reaction product export Repaglinide, periplasmatic, no gene assigned.
- Repaglinide [extracellular space] <-> Repaglinide [periplasm]. Repaglinide diffusion extracellular to periplasm, no gene assigned.
- Riboflavin [extracellular space] <-> Riboflavin [periplasm]. Riboflavin diffusion extracellular to periplasm, no gene assigned.
- H+ [periplasm] + Riboflavin [periplasm] <-> H+ [cytosol] + Riboflavin [cytosol]. riboflavin transport in via proton symport reversible, periplasmatic, no gene assigned.
- D-ribose [extracellular space] <-> D-ribose [periplasm]. D-ribose diffusion extracellular to periplasm, no gene assigned.
- ATP [cytosol] + H2O [cytosol] + D-ribose [periplasm] -> ADP [cytosol] + H+ [cytosol] + phosphate [cytosol] + D-ribose [cytosol]. D-ribose transport via ABC system, periplasmatic (EC 3.6.3.17), no gene assigned.
- ATP [cytosol] + H2O [cytosol] + D-ribose [cytosol] -> ADP [cytosol] + H+ [cytosol] + phosphate [cytosol] + D-ribose [periplasm]. D-ribose transport out via ABC system, periplasmatic, no gene assigned.
- SKF 104557 Carbamyl Glucuronide [extracellular space] <-> SKF 104557 Carbamyl Glucuronide [periplasm]. SKF 104557 Carbamyl Glucuronide diffusion extracellular to periplasm, no gene assigned.
- H+ [periplasm] + SKF 104557 Carbamyl Glucuronide [periplasm] -> H+ [cytosol] + SKF 104557 Carbamyl Glucuronide [cytosol]. Glucuronate transport in via proton symport SKF 104557 Carbamyl Glucuronide, periplasmatic, no gene assigned.
- SKF 104557 (N-Despropyl Ropinirole) [cytosol] -> SKF 104557 (N-Despropyl Ropinirole) [periplasm]. beta-glucuronidase reaction product export SKF 104557  (N-Despropyl Ropinirole), periplasmatic, no gene assigned.
- SKF 104557 (N-Despropyl Ropinirole) [extracellular space] <-> SKF 104557 (N-Despropyl Ropinirole) [periplasm]. SKF 104557  (N-Despropyl Ropinirole) diffusion extracellular to periplasm, no gene assigned.
- SKF 96990 Glucuronide [extracellular space] <-> SKF 96990 Glucuronide [periplasm]. SKF 96990 Glucuronide diffusion extracellular to periplasm, no gene assigned.
- H+ [periplasm] + SKF 96990 Glucuronide [periplasm] -> H+ [cytosol] + SKF 96990 Glucuronide [cytosol]. Glucuronate transport in via proton symport SKF 96990 Glucuronide, periplasmatic, no gene assigned.
- SKF 96990 [cytosol] -> SKF 96990 [periplasm]. beta-glucuronidase reaction product export SKF 96990, periplasmatic, no gene assigned.
- SKF 96990 [extracellular space] <-> SKF 96990 [periplasm]. SKF 96990 diffusion extracellular to periplasm, no gene assigned.
- SKF 89124 Glucuronide [extracellular space] <-> SKF 89124 Glucuronide [periplasm]. SKF 89124 Glucuronide diffusion extracellular to periplasm, no gene assigned.
- H+ [periplasm] + SKF 89124 Glucuronide [periplasm] -> H+ [cytosol] + SKF 89124 Glucuronide [cytosol]. Glucuronate transport in via proton symport SKF 89124 Glucuronide, periplasmatic, no gene assigned.
- Hydroxy Ropinirole [cytosol] -> Hydroxy Ropinirole [periplasm]. beta-glucuronidase reaction product export Hydroxy Ropinirole, periplasmatic, no gene assigned.
- Hydroxy Ropinirole [extracellular space] <-> Hydroxy Ropinirole [periplasm]. Hydroxy Ropinirole diffusion extracellular to periplasm, no gene assigned.
- rosuvastatin-glucuronide [extracellular space] <-> rosuvastatin-glucuronide [periplasm]. rosuvastatin-glucuronide diffusion extracellular to periplasm, no gene assigned.
- H+ [periplasm] + rosuvastatin-glucuronide [periplasm] -> H+ [cytosol] + rosuvastatin-glucuronide [cytosol]. Glucuronate transport in via proton symport rosuvastatin-glucuronide, periplasmatic, no gene assigned.
- rosuvastatin [cytosol] -> rosuvastatin [periplasm]. beta-glucuronidase reaction product export rosuvastatin, periplasmatic, no gene assigned.
- rosuvastatin [extracellular space] <-> rosuvastatin [periplasm]. rosuvastatin diffusion extracellular to periplasm, no gene assigned.
- R-6-Hydroxywarfarin Glucuronate [extracellular space] <-> R-6-Hydroxywarfarin Glucuronate [periplasm]. R-6-Hydroxywarfarin Glucuronate diffusion extracellular to periplasm, no gene assigned.
- R-6-Hydroxywarfarin Glucuronate [periplasm] + H+ [periplasm] -> R-6-Hydroxywarfarin Glucuronate [cytosol] + H+ [cytosol]. Glucuronate transport in via proton symport R-6-Hydroxywarfarin Glucuronate, periplasmatic, no gene assigned.
- R-6-Hydroxywarfarin [cytosol] -> R-6-Hydroxywarfarin [periplasm]. beta-glucuronidase reaction product export R-6-Hydroxywarfarin, periplasmatic, no gene assigned.
- R-6-Hydroxywarfarin [extracellular space] <-> R-6-Hydroxywarfarin [periplasm]. R-6-Hydroxywarfarin diffusion extracellular to periplasm, no gene assigned.
- R-7-Hydroxy Warfarin Glucuronate [extracellular space] <-> R-7-Hydroxy Warfarin Glucuronate [periplasm]. R-7-Hydroxy Warfarin Glucuronate diffusion extracellular to periplasm, no gene assigned.
- R-7-Hydroxy Warfarin Glucuronate [periplasm] + H+ [periplasm] -> R-7-Hydroxy Warfarin Glucuronate [cytosol] + H+ [cytosol]. Glucuronate transport in via proton symport R-7-Hydroxy Warfarin Glucuronate, periplasmatic, no gene assigned.
- R-7-Hydroxywarfarin [cytosol] -> R-7-Hydroxywarfarin [periplasm]. beta-glucuronidase reaction product export R-7-Hydroxywarfarin, periplasmatic, no gene assigned.
- R-7-Hydroxywarfarin [extracellular space] <-> R-7-Hydroxywarfarin [periplasm]. R-7-Hydroxywarfarin diffusion extracellular to periplasm, no gene assigned.
- R-8-Hydroxywarfarin Glucuronate [extracellular space] <-> R-8-Hydroxywarfarin Glucuronate [periplasm]. R-8-Hydroxywarfarin Glucuronate diffusion extracellular to periplasm, no gene assigned.
- R-8-Hydroxywarfarin Glucuronate [periplasm] + H+ [periplasm] -> R-8-Hydroxywarfarin Glucuronate [cytosol] + H+ [cytosol]. Glucuronate transport in via proton symport R-8-Hydroxywarfarin Glucuronate, periplasmatic, no gene assigned.
- R-8-Hydroxywarfarin [cytosol] -> R-8-Hydroxywarfarin [periplasm]. beta-glucuronidase reaction product export R-8-Hydroxywarfarin, periplasmatic, no gene assigned.
- R-8-Hydroxywarfarin [extracellular space] <-> R-8-Hydroxywarfarin [periplasm]. R-8-Hydroxywarfarin diffusion extracellular to periplasm, no gene assigned.
- Salicin [extracellular space] <-> Salicin [periplasm]. Salicin diffusion extracellular to periplasm, no gene assigned.
- Phosphoenolpyruvate [cytosol] + Salicin [periplasm] -> Pyruvate [cytosol] + Salicin 6-phosphate [cytosol]. salicin transport via PEP:Pyr PTS, periplasmatic, no gene assigned.
- D-glucitol [extracellular space] <-> D-glucitol [periplasm]. D-glucitol diffusion extracellular to periplasm, no gene assigned.
- Phosphoenolpyruvate [cytosol] + D-glucitol [periplasm] -> Pyruvate [cytosol] + D-Sorbitol 6-phosphate [cytosol]. D sorbitol transport via PEPPyr PTS, periplasmatic, no gene assigned.
- Sb-611855 (Intermediate Of M3) [cytosol] -> Sb-611855 (Intermediate Of M3) [periplasm]. beta-glucuronidase reaction product export Sb-611855 (Intermediate Of M3), periplasmatic, no gene assigned.
- Sb-611855 (Intermediate Of M3) [extracellular space] <-> Sb-611855 (Intermediate Of M3) [periplasm]. Sb-611855 (Intermediate Of M3) diffusion extracellular to periplasm, no gene assigned.
- Sb_Y (Intermediate Of M4) [cytosol] -> Sb_Y (Intermediate Of M4) [periplasm]. beta-glucuronidase reaction product export Sb_Y (Intermediate Of M4), periplasmatic, no gene assigned.
- Sb_Y (Intermediate Of M4) [extracellular space] <-> Sb_Y (Intermediate Of M4) [periplasm]. Sb_Y (Intermediate Of M4) diffusion extracellular to periplasm, no gene assigned.

Subsystem: Transport, periplasmatic